# Cardiolipin Biosynthesis CL(a-13:0/i-14:0/i-14:0/a-25:0)[rac] (PW524312)

Organism: Mus musculus
Category: Metabolic
Propagated by homology from PW398264

## Description
Cardiolipin (CL) is an important component of the inner mitochondrial membrane where it constitutes about 20% of the total lipid composition. It is essential for the optimal function of numerous enzymes that are involved in mitochondrial energy metabolism (Wikipedia). Cardiolipin biosynthesis occurs mainly in the mitochondria, but there also exists an alternative synthesis route for CDP-diacylglycerol that takes place in the endoplasmic reticulum. This second route may supplement this pathway. All membrane-localized enzymes are coloured dark green in the image. First, dihydroxyacetone phosphate (or glycerone phosphate) from glycolysis is used by the cytosolic enzyme glycerol-3-phosphate dehydrogenase [NAD(+)] to synthesize sn-glycerol 3-phosphate. Second, the mitochondrial outer membrane enzyme glycerol-3-phosphate acyltransferase esterifies an acyl-group to the sn-1 position of sn-glycerol 3-phosphate to form 1-acyl-sn-glycerol 3-phosphate (lysophosphatidic acid or LPA). Third, the enzyme 1-acyl-sn-glycerol-3-phosphate acyltransferase converts LPA into phosphatidic acid (PA or 1,2-diacyl-sn-glycerol 3-phosphate) by esterifying an acyl-group to the sn-2 position of the glycerol backbone. PA is then transferred to the inner mitochondrial membrane to continue cardiolipin synthesis. Fourth, magnesium-dependent phosphatidate cytidylyltransferase catalyzes the conversion of PA into CDP-diacylglycerol. Fifth, CDP-diacylglycerol--glycerol-3-phosphate 3-phosphatidyltransferase synthesizes phosphatidylglycerophosphate (PGP). Sixth, phosphatidylglycerophosphatase and protein-tyrosine phosphatase dephosphorylates PGP to form phosphatidylglycerol (PG). Last, cardiolipin synthase catalyzes the synthesis of cardiolipin by transferring a phosphatidyl group from a second CDP-diacylglycerol to PG. It requires a divalent metal cation cofactor.

## Reactions among these elements
1. Dihydroxyacetone phosphate + NADH => Glycerol 3-phosphate + NAD; catalysed by Glycerol-3-phosphate dehydrogenase [NAD(+)], cytoplasmic (Gpd1)
2. Anteisotridecanoyl-CoA + Glycerol 3-phosphate => Coenzyme A + LysoPA(a-13:0/0:0); catalysed by Glycerol-3-phosphate acyltransferase
3. LysoPA(a-13:0/0:0) + Isotetradecanoyl-CoA => PA(a-13:0/i-14:0) + Coenzyme A; catalysed by 1-Acyl-sn-glycerol-3-phosphate acyltransferase epsilon
4. Cytidine triphosphate + PA(a-13:0/i-14:0) => Pyrophosphate + CDP-DG(a-13:0/i-14:0); catalysed by Phosphatidate cytidylyltransferase 2
5. CDP-DG(a-13:0/i-14:0) + Glycerol 3-phosphate => PGP(a-13:0/i-14:0) + Cytidine monophosphate; catalysed by CDP-diacylglycerol--glycerol-3-phosphate 3-phosphatidyltransferase, mitochondrial

## Proteins
Glycerol-3-phosphate dehydrogenase [NAD(+)], cytoplasmic (Gpd1, P13707); Glycerol-3-phosphate dehydrogenase [NAD(+)], cytoplasmic (Gpd1, Q5DTS5); 1-Acyl-sn-glycerol-3-phosphate acyltransferase epsilon (Agpat5, Q9D1E8); 1-acyl-sn-glycerol-3-phosphate acyltransferase epsilon (Agpat5, Q8CGN6); Phosphatidate cytidylyltransferase 2 (Cds2, Q99L43); Phosphatidate cytidylyltransferase 2 (Cds2, Q6NSU1); CDP-diacylglycerol--glycerol-3-phosphate 3-phosphatidyltransferase, mitochondrial (Pgs1, Q8BHF7); CDP-diacylglycerol--glycerol-3-phosphate 3-phosphatidyltransferase, mitochondrial (Pgs1, Q8R4R7); Phosphatidylglycerophosphatase and protein-tyrosine phosphatase 1 (Ptpmt1, Q66GT5); Phosphatidylglycerophosphatase and protein-tyrosine phosphatase 1 (Ptpmt1, Q9D622); Glycerol-3-phosphate acyltransferase; Cardiolipin synthase

## Genes in the diagram
Gpam, Crls1

## Metabolites
Anteisotridecanoyl-CoA; CDP-DG(a-13:0/i-14:0); CDP-DG(i-14:0/a-25:0); Coenzyme A; Cytidine monophosphate; Cytidine triphosphate; Dihydroxyacetone phosphate; Glycerol 3-phosphate; Hydrogen Ion; Isotetradecanoyl-CoA; LysoPA(a-13:0/0:0); NAD; NADH; PA(a-13:0/i-14:0); PG(16:0/16:0); PGP(a-13:0/i-14:0); Phosphate; Pyrophosphate; Water